205920.11 (emmamglass/PATHGENN): Nicotinate and nicotinamide metabolism
Organism: Ehrlichia chaffeensis str. Arkansas
8 reactions and 5 genes.
The model file names no subsystems; reactions are grouped by the subsystem or pathway that their identifiers have in BiGG, VMH, KEGG or MetaCyc, so a group may be only a fragment of its pathway.
The model names genes by KEGG entries, such as ech:ECH_0791. These are probably homologs, not this organism's own genes.

1. Nicotinamide ribonucleotide phosphohydrolase (rxn30860_c), EC 3.1.3.5
   Nicotinamide ribonucleotide + H2O ⇌ N-Ribosylnicotinamide + Phosphate  (cytosol)
   Genes: ech:ECH_0791

2. N-Ribosylnicotinamide ribohydrolase (rxn00942_c), EC 3.2.2.1
   N-Ribosylnicotinamide + H2O ⇌ D-Ribose + Nicotinamide + H+  (cytosol)

3. Nicotinate D-ribonucleotide phosphohydrolase (rxn02400_c), EC 3.1.3.5
   Nicotinate ribonucleotide + H2O → Nicotinate D-ribonucleoside + Phosphate  (cytosol)
   Genes: ech:ECH_0791

4. Atp:Nicotinamide-Nucleotide Adenylyltransferase, Nucleus (rxn35311_c), EC 2.7.7.1, 2.7.7.18
   ATP + Nicotinamide ribonucleotide ⇌ NAD + PPi  (cytosol)
   Genes: ech:ECH_0806 or bbw:BDW_14125

5. Atp:Nicotinamide-Nucleotide Adenylyltransferase, Nucleus (rxn35310_c), EC 2.7.7.1, 2.7.7.18
   ATP + Nicotinate ribonucleotide → PPi + Deamido-NAD  (cytosol)
   Genes: ech:ECH_0806 or bbw:BDW_14125

6. Nad(+) Synthetase (rxn32216_c), EC 6.3.1.5, 6.3.5.1
   Deamido-NAD + ATP + NH3 → NAD + PPi + AMP + 2 H+  (cytosol)
   Genes: ech:ECH_0822

7. Quinolinate Synthase (rxn20661_c), EC 2.5.1.72
   Iminoaspartate + Glycerone-phosphate → Quinolinate + 2 H2O + Phosphate + H+  (cytosol)
   Genes: saga:M5M_19155

8. ATP:NAD+ 2'-phosphotransferase (rxn00077_c), EC 2.7.1.23
   ATP + NAD ⇌ NADP + ADP + H+  (cytosol)

Genes: ech:ECH_0822, ech:ECH_0791, ech:ECH_0806, bbw:BDW_14125, saga:M5M_19155